One subsystem of Path2Models BMID000000141793, a genome-scale metabolic model of Lactobacillus delbrueckii subsp. bulgaricus (strain ND02): 24 reactions and 26 genes.
The model assigns no subsystems; reactions are grouped by the KEGG pathway of their KEGG reaction, so a group may be only a fragment of its pathway. Arrows are two-way because the pipeline did not curate directions.

1. 10-Formyltetrahydrofolate:L-methionyl-tRNA N-formyltransferase, EC 2.1.2.9
   (6S)-5,6,7,8-tetrahydrofolate + N-formylmethionyl-tRNA(fMet) ⇌ 10-formyltetrahydrofolate(2-) + Met-tRNA(Met)  (intracellular)
   Genes: LDBND_1341

2. L-Methionine:tRNAMet ligase (AMP-forming), EC 6.1.1.10
   H(+) + diphosphate(3-) + AMP + Met-tRNA(Met) ⇌ ATP + L-methionine zwitterion + tRNA(Met)  (intracellular)
   Genes: LDBND_0290

3. L-Cysteine:tRNA(Cys) ligase (AMP-forming), EC 6.1.1.16
   H(+) + ATP + L-cysteine zwitterion + tRNA(Cys) ⇌ diphosphate(3-) + AMP + L-cysteinyl-tRNA(Cys)  (intracellular)
   Genes: LDBND_1575

4. L-Isoleucine:tRNA(Ile) ligase (AMP-forming), EC 6.1.1.5
   H(+) + diphosphate(3-) + AMP + L-isoleucyl-tRNA(Ile) ⇌ L-isoleucine zwitterion + ATP + tRNA(Ile)  (intracellular)
   Genes: LDBND_0683

5. L-Asparagine:tRNA(Asn) ligase (AMP-forming), EC 6.1.1.22
   H(+) + diphosphate(3-) + AMP + Asn-tRNA(Asn) ⇌ L-asparagine zwitterion + ATP + tRNA(Asn)  (intracellular)
   Genes: LDBND_0899 or LDBND_1074

6. L-Histidine:tRNA(His) ligase (AMP-forming), EC 6.1.1.21
   H(+) + diphosphate(3-) + AMP + L-histidyl-tRNA(His) ⇌ L-histidine zwitterion + ATP + tRNA(His)  (intracellular)
   Genes: LDBND_0817

7. L-Phenylalanine:tRNA(Ala) ligase (AMP-forming), EC 6.1.1.20
   H(+) + diphosphate(3-) + AMP + L-phenylalanyl-tRNA(Phe) ⇌ ATP + tRNA(Phe) + L-phenylalanine  (intracellular)
   Genes: LDBND_1420 or LDBND_1421

8. L-Arginine:tRNA(Arg) ligase (AMP-forming), EC 6.1.1.19
   2 H(+) + diphosphate(3-) + AMP + Arg-tRNA(Arg) ⇌ ATP + L-argininium(1+) + tRNA(Arg)  (intracellular)
   Genes: LDBND_0736

9. glycine:tRNA(Gly) ligase (AMP-forming), EC 6.1.1.14
   H(+) + diphosphate(3-) + AMP + glycyl-tRNA(Gly) ⇌ glycine + ATP + tRNA(Gly)  (intracellular)
   Genes: LDBND_1136 or LDBND_1137

10. L-Aspartate:tRNA(Asp) ligase (AMP-forming), EC 6.1.1.12, 6.1.1.23
   ATP + L-aspartate(1-) + tRNA(Asp) ⇌ diphosphate(3-) + AMP + L-aspartyl-tRNA(Asn)  (intracellular)
   Genes: LDBND_0818

11. Asp-tRNA(Asn):L-glutamine amido-ligase (ADP-forming), EC 6.3.5.6
   H2O + ATP + L-glutamine zwitterion + L-aspartyl-tRNA(Asn) ⇌ 2 H(+) + ADP + L-glutamate + Asn-tRNA(Asn) + phosphate  (intracellular)
   Genes: LDBND_0411 or LDBND_0412 or LDBND_0413

12. Glu-tRNA(Gln):L-glutamine amido-ligase(ADP-forming), EC 6.3.5.7
   H2O + ATP + L-glutamine zwitterion + L-glutamyl-tRNA(Glu) ⇌ 2 H(+) + ADP + L-glutamate + Gln-tRNA(Gln) + phosphate  (intracellular)
   Genes: LDBND_0411 or LDBND_0412 or LDBND_0413

13. L-Glutamate:tRNA(Gln) ligase (AMP-forming), EC 6.1.1.24
   H(+) + ATP + tRNA(Gln) + L-glutamate ⇌ diphosphate(3-) + AMP + L-glutamyl-tRNA(Glu)  (intracellular)
   Genes: LDBND_1582

14. L-glutamate:tRNA(Glu) ligase (AMP-forming), EC 6.1.1.17, 6.1.1.24
   ATP + L-glutamate + tRNA(Glu) ⇌ diphosphate(3-) + AMP + L-glutamyl-tRNA(Glu)  (intracellular)
   Genes: LDBND_1582

15. L-Serine:tRNA(Ser) ligase (AMP-forming), EC 6.1.1.11
   H(+) + diphosphate(3-) + AMP + L-seryl-tRNA(Ser) ⇌ ATP + L-serine + tRNA(Ser)  (intracellular)
   Genes: LDBND_1729

16. L-serine:tRNASec ligase (AMP-forming), EC 6.1.1.11
   H(+) + ATP + L-serine + tRNA(Sec) ⇌ diphosphate(3-) + AMP + L-seryl-tRNA(Sec)  (intracellular)
   Genes: LDBND_1729

17. L-Valine:tRNAVal ligase (AMP-forming), EC 6.1.1.9
   H(+) + diphosphate(3-) + AMP + L-valyl-tRNA(Val) ⇌ L-valine zwitterion + ATP + tRNA(Val)  (intracellular)
   Genes: LDBND_0661

18. L-Alanine:tRNA(Ala) ligase (AMP-forming), EC 6.1.1.7
   H(+) + diphosphate(3-) + AMP + Ala-tRNA(Ala) ⇌ ATP + L-alanine zwitterion + tRNA(Ala)  (intracellular)
   Genes: LDBND_1515

19. L-Lysine:tRNALys ligase (AMP-forming), EC 6.1.1.6
   H(+) + ATP + L-lysinium(1+) + MNXM95609 ⇌ diphosphate(3-) + AMP + L-lysyl-tRNA(Lys)  (intracellular)
   Genes: LDBND_0321

20. L-Leucine:tRNA(Leu) ligase (AMP-forming), EC 6.1.1.4
   H(+) + diphosphate(3-) + AMP + Leu-tRNA(Leu) ⇌ L-leucine zwitterion + ATP + tRNA(Leu)  (intracellular)
   Genes: LDBND_1491

21. L-Threonine:tRNA(Thr) ligase (AMP-forming), EC 6.1.1.3
   H(+) + diphosphate(3-) + AMP + L-threonyl-tRNA(Thr) ⇌ L-threonine zwitterion + ATP + tRNA(Thr)  (intracellular)
   Genes: LDBND_1439

22. L-Tryptophan -tRNA(Trp) ligase (AMP-forming), EC 6.1.1.2
   H(+) + diphosphate(3-) + AMP + L-tryptophyl-tRNA(Trp) ⇌ ATP + tRNA(Trp) + L-tryptophan zwitterion  (intracellular)
   Genes: LDBND_0286

23. L-Tyrosine:tRNA(Tyr) ligase (AMP-forming), EC 6.1.1.1
   H(+) + diphosphate(3-) + AMP + L-tyrosyl-tRNA(Tyr) ⇌ ATP + L-tyrosine zwitterion + tRNA(Tyr)  (intracellular)
   Genes: LDBND_0225

24. L-proline:tRNA(Pro) ligase (AMP-forming), EC 6.1.1.15
   H(+) + diphosphate(3-) + AMP + L-prolyl-tRNA(Pro) ⇌ L-proline + ATP + tRNA(Pro)  (intracellular)
   Genes: LDBND_1281

Genes: LDBND_1341, LDBND_0683, LDBND_0899, LDBND_1074, LDBND_0817, LDBND_1420, LDBND_1421, LDBND_0736, LDBND_1575, LDBND_1136, LDBND_1137, LDBND_0818, LDBND_1729, LDBND_0290, LDBND_0661, LDBND_1515, LDBND_0321, LDBND_1491, LDBND_1439, LDBND_0286, LDBND_0225, LDBND_1281, LDBND_0411, LDBND_0412, LDBND_0413, LDBND_1582

Subsystem: Aminoacyl-tRNA biosynthesis